One subsystem of Staphylococcus aureus subsp. aureus JH1 SEED model (ModelSEED/ProjectNotebooks), a genome-scale metabolic model of Staphylococcus aureus subsp. aureus JH1: 8 reactions and 8 genes.

1. Acetyl-CoA:L-glutamate N-acetyltransferase, EC 2.3.1.1
   Acetyl-CoA + L-Glutamate => CoA + H+ + N-Acetyl-L-glutamate  (cytosol)
   Genes: peg.1965

2. N2-Acetyl-L-ornithine:L-glutamate N-acetyltransferase, EC 2.3.1.35
   L-Glutamate + N-Acetylornithine <=> Ornithine + N-Acetyl-L-glutamate  (cytosol)
   Genes: peg.1965

3. Carbamoyl-phosphate:L-ornithine carbamoyltransferase, EC 2.1.3.3
   Ornithine + Carbamoylphosphate => Phosphate + 2 H+ + Citrulline  (cytosol)
   Genes: (peg.1101) or (peg.1729)

4. L-Citrulline:L-aspartate ligase (AMP-forming), EC 6.3.4.5
   ATP + L-Aspartate + Citrulline <=> PPi + AMP + L-Argininosuccinate  (cytosol)
   Genes: peg.2257

5. N-(L-Argininosuccinate) arginie-lyase, EC 4.3.2.1
   L-Argininosuccinate <=> L-Arginine + Fumarate  (cytosol)
   Genes: peg.2256

6. N2-Acetyl-L-ornithine amidohydrolase, EC 3.5.1.14
   H2O + N-Acetylornithine <=> Acetate + Ornithine  (cytosol)
   Genes: peg.826

7. ATP:N-acetyl-L-glutamate 5-phosphotransferase, EC 2.7.2.8
   ATP + H+ + N-Acetyl-L-glutamate <=> ADP + n-acetylglutamyl-phosphate  (cytosol)
   Genes: peg.1966

8. N-Acetyl-L-glutamate-5-semialdehyde:NADP+ 5-oxidoreductase, EC 1.2.1.38
   NADPH + n-acetylglutamyl-phosphate => NADP + Phosphate + 2-Acetamido-5-oxopentanoate  (cytosol)
   Genes: peg.1964

Genes: peg.2256, peg.1965, peg.1964, peg.2257, peg.1101, peg.1729, peg.826, peg.1966

Subsystem: Arginine Biosynthesis